Cardiolipin Biosynthesis CL(12:0/i-18:0/22:0/24:0) (PW196302)

Organism: Homo sapiens
Category: Metabolic

Description:
Cardiolipin (CL) is an important component of the inner mitochondrial membrane where it constitutes about 20% of the total lipid composition. It is essential for the optimal function of numerous enzymes that are involved in mitochondrial energy metabolism (Wikipedia). Cardiolipin biosynthesis occurs mainly in the mitochondria, but there also exists an alternative synthesis route for CDP-diacylglycerol that takes place in the endoplasmic reticulum. This second route may supplement this pathway. All membrane-localized enzymes are coloured dark green in the image. First, dihydroxyacetone phosphate (or glycerone phosphate) from glycolysis is used by the cytosolic enzyme glycerol-3-phosphate dehydrogenase [NAD(+)] to synthesize sn-glycerol 3-phosphate. Second, the mitochondrial outer membrane enzyme glycerol-3-phosphate acyltransferase esterifies an acyl-group to the sn-1 position of sn-glycerol 3-phosphate to form 1-acyl-sn-glycerol 3-phosphate (lysophosphatidic acid or LPA). Third, the enzyme 1-acyl-sn-glycerol-3-phosphate acyltransferase converts LPA into phosphatidic acid (PA or 1,2-diacyl-sn-glycerol 3-phosphate) by esterifying an acyl-group to the sn-2 position of the glycerol backbone. PA is then transferred to the inner mitochondrial membrane to continue cardiolipin synthesis. Fourth, magnesium-dependent phosphatidate cytidylyltransferase catalyzes the conversion of PA into CDP-diacylglycerol. Fifth, CDP-diacylglycerol--glycerol-3-phosphate 3-phosphatidyltransferase synthesizes phosphatidylglycerophosphate (PGP). Sixth, phosphatidylglycerophosphatase and protein-tyrosine phosphatase dephosphorylates PGP to form phosphatidylglycerol (PG). Last, cardiolipin synthase catalyzes the synthesis of cardiolipin by transferring a phosphatidyl group from a second CDP-diacylglycerol to PG. It requires a divalent metal cation cofactor.

Reactions among these elements:
1. Dihydroxyacetone phosphate + NADH => Glycerol 3-phosphate + NAD; catalyst: Glycerol-3-phosphate dehydrogenase [NAD(+)], cytoplasmic (GPD1)
2. Lauroyl-CoA + Glycerol 3-phosphate => Coenzyme A + LysoPA(12:0/0:0); catalyst: Glycerol-3-phosphate acyltransferase (GPAM), glycerol-3-phosphate acyltransferase

Proteins:
Glycerol-3-phosphate dehydrogenase [NAD(+)], cytoplasmic (GPD1, P21695); 1-Acyl-sn-glycerol-3-phosphate acyltransferase epsilon (AGPAT5, Q9NUQ2); Phosphatidate cytidylyltransferase 2 (CDS2, O95674); CDP-diacylglycerol--glycerol-3-phosphate 3-phosphatidyltransferase, mitochondrial (PGS1, Q32NB8); Phosphatidylglycerophosphatase and protein-tyrosine phosphatase 1 (PTPMT1, Q8WUK0); Cardiolipin synthase (CRLS1, Q9UJA2); Glycerol-3-phosphate acyltransferase

Genes in the diagram:
GPAM

Metabolites:
CDP-DG(22:0/24:0); Coenzyme A; Cytidine monophosphate; Cytidine triphosphate; Dihydroxyacetone phosphate; Glycerol 3-phosphate; Hydrogen Ion; Isooctadecanoyl-CoA; Lauroyl-CoA; LysoPA(12:0/0:0); NAD; NADH; PG(16:0/16:0); Phosphate; Pyrophosphate; Water

References:
PMID 16678169, PMID 21173190, PMID 22409430, PMID 18238778, PMID 16460752